1507806.50 (emmamglass/PATHGENN): Pantothenate and CoA biosynthesis
Organism: Campylobacter fetus subsp. testudinum
15 reactions and 13 genes.
The model file names no subsystems; reactions are grouped by the subsystem or pathway that their identifiers have in BiGG, VMH, KEGG or MetaCyc, so a group may be only a fragment of its pathway.
Gene identifiers with a prefix, such as camp:CFT03427_0915, appear to be sequence matches in KEGG and can belong to other species.

- apo-ACP + CoA ⇌ Adenosine 3-5-bisphosphate + ACP in the cytosol. CoA:apo-[acyl-carrier-protein] pantetheinephosphotransferase (EC 2.7.8.-, 2.7.8.7), encoded by camp:CFT03427_0915 or nci:NCTC10296_00707.
- Pantoate + NADP ⇌ 2-Dehydropantoate + NADPH + H+ in the cytosol. (R)-Pantoate:NADP+ 2-oxidoreductase (EC 1.1.1.169), encoded by sdz:Asd1617_00381.
- H2O + 3-Methyl-2-oxobutanoate + 5-10-Methylenetetrahydrofolate ⇌ Tetrahydrofolate + 2-Dehydropantoate in the cytosol. 3-CH3-2-OXOBUTANOATE-OH-CH3-XFER-RXN (EC 2.1.2.11), encoded by camp:CFT03427_0476.
- Pantetheine + ATP ⇌ Phosphopantetheine + ADP + H+ in the cytosol. ATP:pantothenate 4'-phosphotransferase (EC 2.7.1.33, 2.7.1.34), encoded by camp:CFT03427_1128.
- Phosphopantetheine + ATP → Dephospho-CoA + PPi in the cytosol. Pantetheine-Phosphate Adenylyltransferase (EC 2.7.7.3), encoded by camp:CFT03427_0888.
- ATP + Dephospho-CoA → ADP + CoA + H+ in the cytosol. Dephospho-Coa Kinase (EC 2.7.1.24), encoded by camp:CFT03427_1714.
- H2O + Dephospho-CoA ⇌ AMP + 2 H+ + Phosphopantetheine in the cytosol. Dephospho-CoA nucleotidohydrolase (EC 3.6.1.9), encoded by nah:F5544_28270.
- N-Pantothenoylcysteine + ATP ⇌ ADP + H+ + (R)-4'-Phosphopantothenoyl-L-cysteine in the cytosol. ATP:pantothenate 4'-phosphotransferase (EC 2.7.1.33), encoded by camp:CFT03427_1128.
- (R)-4'-Phosphopantothenoyl-L-cysteine + H+ → CO2 + Phosphopantetheine in the cytosol. N-[(R)-4'-Phosphopantothenoyl]-L-cysteine carboxy-lyase (EC 4.1.1.36), encoded by camp:CFT03427_0741.
- 2 Pyruvate + H+ → CO2 + ALCTT in the cytosol. Acetolactate Synthase (EC 2.2.1.6), encoded by camp:CFT03427_0810 or cff:CFF8240_0817.
- ALCTT + NADPH + H+ ⇌ 2,3-Dihydroxy-isovalerate + NADP in the cytosol. 2,3-Dihydroxy-3-Methylbutanoate:Nadp+ Oxidoreductase (Isomerizing) (EC 1.1.1.86), encoded by camp:CFT03427_1104.
- 2,3-Dihydroxy-isovalerate → H2O + 3-Methyl-2-oxobutanoate in the cytosol. 2,3-Dihydroxy-3-methylbutanoate hydro-lyase (EC 4.2.1.9), encoded by camp:CFT03427_1696.
- PAN [extracellular] + H2O [cytosol] + ATP [cytosol] → ADP [cytosol] + Phosphate [cytosol] + H+ [cytosol] + PAN [cytosol]. ATP:pantothenate 4-phosphotransferase, no gene assigned.
- PAN + ATP ⇌ ADP + H+ + 4-phosphopantothenate in the cytosol. ATP:pantothenate 4'-phosphotransferase (EC 2.7.1.33), encoded by camp:CFT03427_1128.
- 4-phosphopantothenate + CTP + L-Cysteine → PPi + CMP + 2 H+ + (R)-4'-Phosphopantothenoyl-L-cysteine in the cytosol. (R)-4'-Phosphopantothenate:L-Cysteine Ligase (EC 6.3.2.5), encoded by camp:CFT03427_0741.